bin_134 (David-Lee86/min-com-choc): L-tryptophan degradation to 2-amino-3-carboxymuconate semialdehyde
Organism: an organism or community that the file does not name
5 reactions and 6 genes.

1. D-tryptophan:oxygen 2,3-oxidoreductase (decyclizing)
   L-tryptophan + dioxygen -> N-Formyl-L-kynurenine  (cytosol)
   Genes: (bin_134_contig694_6013_6468_+) or (bin_134_contig694_6465_7079_+)

2. aryl-formylamine amidohydrolase
   N-Formyl-L-kynurenine + H2O -> L-kynurenine + formate + H+  (cytosol)

3. Kynurenine 3-monooxygenase
   L-kynurenine + dioxygen + NADPH + H+ -> 3-hydroxy-L-kynurenine + H2O + NADP+  (cytosol)

4. Kynureninase
   3-hydroxy-L-kynurenine + H2O -> H+ + 3-hydroxyanthranilate + L-alanine  (cytosol)
   Genes: (bin_134_contig33_8998_9150_-) or (bin_134_contig33_9404_9724_-) or (bin_134_contig33_9726_9890_-)

5. 3-Hydroxyanthranilate:oxygen 3,4-oxidoreductase (decyclizing)
   3-hydroxyanthranilate + dioxygen -> 2-amino-3-carboxymuconate-6-semialdehyde  (cytosol)
   Genes: bin_134_contig429_1530_1835_+